One subsystem of Model Exported from COBRA Toolbox (hongzhonglu/yeast_GEM_multi_omics_analysis), a genome-scale metabolic model of Saccharomyces cerevisiae S288C: 12 reactions and 55 genes.

- ADP + 3 H+ + phosphate => ATP + 2 H+ + H2O in the cytoplasm. ATP synthase, encoded by ATP8 and ATP6 and OLI1 and ATP1 and ATP3 and ATP16 and ATP5 and ATP17 and ATP2 and ATP7 and ATP14 and ATP18 and ATP4 and ATP15 and TIM11 and ATP20 and ATP19.
- diphosphate + H2O => H+ + 2 phosphate in the cytoplasm. inorganic diphosphatase, encoded by IPP1.
- diphosphate + H2O => H+ + 2 phosphate in the cytoplasm. inorganic diphosphatase, encoded by PPA2.
- H+ + NADH + ubiquinone-6 => NAD + ubiquinol-6 in the cytoplasm. NADH dehydrogenase, cytosolic/mitochondrial, encoded by NDE2 or NDE1.
- H+ + NADH + ubiquinone-6 => NAD + ubiquinol-6 in the cytoplasm. NADH:ubiquinone oxidoreductase, encoded by NDI1.
- 2 ATP + H2O => 2 ADP + H+ + polyphosphate in the cytoplasm. polyphosphate polymerase, c, encoded by VTC4. Volatile esters and polyphosphate curation (PR #337)
- H2O + polyphosphate <=> H+ + 2 phosphate in the cytoplasm. polyphosphate phosphohydrolase, v, encoded by PPX1 or PPN1. Volatile esters and polyphosphate curation (PR #337)
- H2O + polyphosphate <=> H+ + 2 phosphate in the cytoplasm. polyphosphate phosphohydrolase, m, encoded by PPX1 or PPN1. Volatile esters and polyphosphate curation (PR #337)
- H2O + polyphosphate <=> H+ + 2 phosphate in the cytoplasm. polyphosphate phosphohydrolase, n, encoded by PPX1 or PPN1. Volatile esters and polyphosphate curation (PR #337)
- ferrocytochrome c + 1.266 H+ + 0.25 oxygen => ferricytochrome c + 0.633 H+ + 0.5 H2O in the cytoplasm. ferrocytochrome-c:oxygen oxidoreductase, encoded by (COX1 and COX2 and COX3 and COX9 and CYC7 and COX4 and COX13 and COX6 and COX5B and COX12 and COX8 and COX7) or (COX1 and COX2 and COX3 and COX9 and CYC7 and COX4 and COX13 and COX6 and COX12 and COX8 and COX7 and COX5A) or (COX1 and COX2 and COX3 and COX9 and COX4 and COX13 and COX6 and COX5B and CYC1 and COX12 and COX8 and COX7) or (COX1 and COX2 and COX3 and COX9 and COX4 and COX13 and COX6 and CYC1 and COX12 and COX8 and COX7 and COX5A) or (COX1 and COX2 and COX3 and COX9 and COX23 and COX20 and COX18 and COX16 and COX11 and COX19). MetaNetX ID curated (PR #220)
- 2 ferricytochrome c + 1.266 H+ + ubiquinol-6 => 2 ferrocytochrome c + 2.532 H+ + ubiquinone-6 in the cytoplasm. ubiquinol:ferricytochrome c reductase, encoded by (COB and COR1 and QCR7 and RIP1 and CYC7 and QCR6 and QCR9 and QCR10 and QCR8 and CYT1 and QCR2) or (COB and COR1 and QCR7 and RIP1 and QCR6 and QCR9 and QCR10 and QCR8 and CYC1 and CYT1 and QCR2).
- 2 ferricytochrome c + 2 thiosulfate <=> 2 ferrocytochrome c + tetrathionate in the cytoplasm. thiosulfate:ferricytochrome-c oxidoreductase, no gene assigned. added after the Biolog update (PR #149); R00029;tetrathionate_S Source | MetaNetX ID curated (PR #220) | KEGG ID curated (PR #220) | model.S(2597,3743) curated (PR #222) | model.S(2598,3743) curated (PR #222)

Subsystem: Oxidative phosphorylation